Phenylalanine, tyrosine and tryptophan biosynthesis in an organism or community that the file does not name
Subsystem of SRR9222464.asm1 (Gibbons-Lab/2021_microbiome_course_data), a genome-scale metabolic model of an organism or community that the file does not name. It holds 4 reactions and 3 genes.
The model file names no subsystems; reactions are grouped by the subsystem or pathway that their identifiers have in BiGG, VMH, KEGG or MetaCyc, so a group may be only a fragment of its pathway.

1. ARNO
   L-Arogenate + NAD+ => CO2 + H+ + NADH + L-Tyrosine  (cytosol)
   Genes: k141_69_25

2. L-Arogenate hydro-lyase (AROH), EC 4.2.1.51, 4.2.1.91
   L-Arogenate => CO2 + H2O + L-Phenylalanine  (cytosol)
   Genes: k141_69_18

3. Phenylalanine racemase (PHER)
   L-Phenylalanine <=> D-phenylalanine + 2 H+  (cytosol)

4. Quinate dehydrogenase  NADP (QUIDHy)
   NADP+ + Quinate <=> 3-Dehydroquinate + H+ + NADPH  (cytosol)
   Genes: k141_69_21